One subsystem of AGORA2 Campylobacter jejuni subsp jejuni 2008 988, a genome-scale metabolic model of Campylobacter jejuni subsp jejuni 2008 988, version 2.01: 6 reactions and 8 genes.

1. GTP:alpha-D-glucose-1-phosphate guanylyltransferase
   D-Glucose 1-phosphate + GTP + proton -> GDP-glucose + Diphosphate  (cytosol)
   Genes: WP_043019024.1 or CJE154_RS00005

2. CDP-3,6-dideoxy-D-glucose 2-epimerase
   CDP-3,6-dideoxy-D-glucose <-> CDP-3,6-dideoxy-D-mannose  (cytosol)
   Genes: WP_002871707.1 or CJE154_RS07790 or WP_002858369.1 or CJE154_RS06215

3. ADP:glucose-1-phosphate adenylyltransferase
   ADP + D-Glucose 1-phosphate + proton <-> ADP alpha-D-glucoside(2-) + hydrogenphosphate  (cytosol)
   Genes: WP_002851486.1

4. Glucose-1-Phosphate Thymidylyltransferase, EC 2.7.7.24
   dTTP + D-Glucose 1-phosphate + proton -> dTDP-glucose(2-) + Diphosphate  (cytosol)

5. DTDPglucose 4, 6-Dehydratase, EC 4.2.1.46
   dTDP-glucose(2-) -> dTDP-4-dehydro-6-deoxy-alpha-D-glucose(2-) + Water  (cytosol)

6. UDP-4-amino-4-deoxy-L-arabinose--oxoglutarate aminotransferase
   L-glutamate + UDP-4-ketopentose <-> 2-Oxoglutarate + UDP-4-amino-4-deoxy-L-arabinose  (cytosol)
   Genes: WP_002875316.1

Subsystem: Nucleotide sugar metabolism